A KEGG organism pathway
Organism: Francisella tularensis subsp. holarctica VT68 (Prokaryotes > Bacteria > other Gammaproteobacteria > Francisella)
The steps and any description are KEGG's general ones. This genome's genes are matched to them by orthology.

## Genes
- dnaQ (CH67_1344): DNA polymerase III, epsilon subunit [K02342; EC 2.7.7.7]
- dnaE (CH67_772): DNA polymerase III, alpha subunit [K02337; EC 2.7.7.7]
- dnaX (CH67_177): DNA polymerase III, subunit gamma and tau [K02343; EC 2.7.7.7]
- CH67_2005: hypothetical protein [K02341; EC 2.7.7.7]
- holA (CH67_170): DNA polymerase III, delta subunit [K02340; EC 2.7.7.7]
- CH67_485: DNA polymerase III chi subunit, HolC family protein [K02339; EC 2.7.7.7]
- dnaN (CH67_253): DNA polymerase III, beta subunit [K02338; EC 2.7.7.7]
- dnaB (CH67_1369): replicative DNA helicase [K02314; EC 5.6.2.3]
- dnaG (CH67_1395): DNA primase [K02316; EC 2.7.7.101]
- ssb (CH67_265): single-stranded DNA-binding family protein [K03111]
- CH67_1191: RNase H family protein [K03469; EC 3.1.26.4]
- CH67_1548: ribonuclease HII family protein [K03470; EC 3.1.26.4]
- polA (CH67_2072): DNA polymerase I [K02335; EC 2.7.7.7]
- ligA (CH67_996): DNA ligase, NAD-dependent [K01972; EC 6.5.1.2]

Name of this pathway: DNA replication - Francisella tularensis subsp. holarctica VT68
KEGG pathway ftv03030
Class: Genetic Information Processing > Replication and repair
